Glyoxylate and dicarboxylate metabolism in Enterobacter nov ERR2221354
Subsystem of AGORA2 Enterobacter nov ERR2221354, a genome-scale metabolic model of Enterobacter nov ERR2221354, version 2.01. It holds 6 reactions and 9 genes.

1. Formate Dehydrogenase (FDH), EC 1.2.1.2
   Formate + NAD+ → CO2 + NADH  (cytosol)
   Genes: ERR2221354.contigs.RAST.CDS.407 or (ERR2221354.contigs.RAST.CDS.1233 or ERR2221354.contigs.RAST.CDS.1234) or ERR2221354.contigs.RAST.CDS.1231 or ERR2221354.contigs.RAST.CDS.1232 or ERR2221354.contigs.RAST.CDS.1235

2. Glyoxylate synthase, reversible (GLXS), EC 2.3.3.9
   CoA + H+ + L-malate ⇌ Acetyl-CoA + glyoxylate + H2O  (cytosol)
   Genes: ERR2221354.contigs.RAST.CDS.194

3. lacaldehyde reductase (S-propane-1,2-diol forming) (LCARS), EC 1.1.1.77
   H+ + (S)-lactaldehyde + NADH ⇌ (S)-propane-1,2-diol + NAD+  (cytosol)

4. Phosphoglycolate Phosphatase (PGLYCP), EC 3.1.3.18
   2-phosphonatoglycolate(3-) + H2O → glycolate + phosphate  (cytosol)
   Genes: ERR2221354.contigs.RAST.CDS.634

5. tartronate semialdehyde reductase irreversible (TRSAR)
   2-Hydroxy-3-oxopropanoate + H+ + NADH → D-glycerate + NAD+  (cytosol)
   Genes: ERR2221354.contigs.RAST.CDS.272

6. tartronate semialdehyde reductase, NADP (TRSARry), EC 1.1.1.60
   2-Hydroxy-3-oxopropanoate + H+ + NADPH ⇌ D-glycerate + NADP+  (cytosol)
   Genes: ERR2221354.contigs.RAST.CDS.272

Genes: ERR2221354.contigs.RAST.CDS.407, ERR2221354.contigs.RAST.CDS.1233, ERR2221354.contigs.RAST.CDS.1234, ERR2221354.contigs.RAST.CDS.1231, ERR2221354.contigs.RAST.CDS.1232, ERR2221354.contigs.RAST.CDS.1235, ERR2221354.contigs.RAST.CDS.194, ERR2221354.contigs.RAST.CDS.634, ERR2221354.contigs.RAST.CDS.272